Fatty Acid Biosynthesis FASII in Neisseria meningitidis MC58
Subsystem of Neisseria_meningitidis_MC58_SEED_model (yw595/SEED), a genome-scale metabolic model of Neisseria meningitidis MC58. It holds 33 reactions and 13 genes.

- NADP + (R)-3-Hydroxydecanoyl-[acyl-carrier protein] ⇌ NADPH + H+ + 3-oxodecanoyl-acp in the cytosol. (3R)-3-Hydroxydecanoyl-[acyl-carrier-protein]:NADP+ oxidoreductase (EC 1.1.1.100), encoded by peg.1849.
- (R)-3-Hydroxydecanoyl-[acyl-carrier protein] ⇌ H2O + (2E)-Decenoyl-[acp] in the cytosol. (3R)-3-Hydroxybutanoyl-[acyl-carrier-protein] hydro-lyase (EC 2.3.1.85), encoded by peg.171.
- NADH + H+ + (2E)-Decenoyl-[acp] → NAD + Decanoyl-ACP in the cytosol. Decanoyl-[acyl-carrier protein]:malonyl-CoA (EC 1.3.1.9), encoded by peg.319.
- H+ + Decanoyl-ACP + Malonyl-acyl-carrierprotein- → CO2 + 3-oxododecanoyl-acp + ACP in the cytosol. Decanoyl-[acyl-carrier protein]:malonyl-[acyl-carrier-protein] (EC 2.3.1.41), encoded by peg.1844 and peg.210.
- NADP + D-3-Hydroxydodecanoyl-[acp] ⇌ NADPH + H+ + 3-oxododecanoyl-acp in the cytosol. (3R)-3-Hydroxydodecanoyl-[acyl-carrier-protein]:NADP+ oxidoreductase (EC 1.1.1.100), encoded by peg.1849.
- CoA + apo-ACP ⇌ Adenosine 3-5-bisphosphate + ACP in the cytosol. CoA:apo-[acyl-carrier-protein] pantetheinephosphotransferase (EC 2.7.8.-, 2.7.8.7), encoded by peg.433.
- Acetyl-CoA + ACP ⇌ CoA + Acetyl-ACP in the cytosol. acetyl-CoA:[acyl-carrier-protein] S-acetyltransferase (EC 2.3.1.180), encoded by peg.1844 and peg.210.
- H+ + Malonyl-acyl-carrierprotein- + Acetyl-ACP → CO2 + Acetoacetyl-ACP + ACP in the cytosol. Acyl-[acyl-carrier-protein]:malonyl-[acyl-carrier-protein] (EC 2.3.1.41), encoded by peg.1844 and peg.210.
- NADP + (R)-3-Hydroxybutanoyl-[acyl-carrier protein] ⇌ NADPH + H+ + Acetoacetyl-ACP in the cytosol. (3R)-3-Hydroxybutanoyl-[acyl-carrier protein]:NADP+ oxidoreductase (EC 1.1.1.100), encoded by peg.1849.
- Malonyl-CoA + ACP ⇌ CoA + Malonyl-acyl-carrierprotein- in the cytosol. malonyl-ACP:[acyl-carrier-protein] transferase (EC 2.3.1.39), encoded by peg.1846.
- H+ + Butyryl-ACP + Malonyl-acyl-carrierprotein- → CO2 + 3-Oxohexanoyl-[acp] + ACP in the cytosol. butyryl-[acyl-carrier protein]:malonyl-[acyl-carrier-protein] (EC 2.3.1.41), encoded by peg.1844 and peg.210.
- NADP + D-3-Hydroxyhexanoyl-[acp] ⇌ NADPH + H+ + 3-Oxohexanoyl-[acp] in the cytosol. (3R)-3-Hydroxyhexanoyl-[acyl-carrier-protein]:NADP+ oxidoreductase (EC 1.1.1.100), encoded by peg.1849.
- H+ + Myristoyl-ACP + Malonyl-acyl-carrierprotein- → CO2 + 3-oxohexadecanoyl-acp + ACP in the cytosol. Tetradecanoyl-[acyl-carrier protein]:malonyl-[acyl-carrier-protein] (EC 2.3.1.41), encoded by peg.1844 and peg.210.
- NADP + R-3-hydroxypalmitoyl-acyl-carrierprotein- ⇌ NADPH + H+ + 3-oxohexadecanoyl-acp in the cytosol. (3R)-3-Hydroxypalmitoyl-[acyl-carrier-protein]:NADP+ oxidoreductase (EC 1.1.1.100), encoded by peg.1849.
- H+ + Hexanoyl-ACP + Malonyl-acyl-carrierprotein- → CO2 + 3-oxooctanoyl-acp + ACP in the cytosol. hexanoyl-[acyl-carrier protein]:malonyl-[acyl-carrier-protein] (EC 2.3.1.41), encoded by peg.1844 and peg.210.
- NADP + (R)-3-Hydroxyoctanoyl-[acyl-carrier protein] ⇌ NADPH + H+ + 3-oxooctanoyl-acp in the cytosol. (3R)-3-Hydroxyoctanoyl-[acyl-carrier-protein]:NADP+ oxidoreductase (EC 1.1.1.100), encoded by peg.1849.
- H+ + Dodecanoyl-ACP + Malonyl-acyl-carrierprotein- → CO2 + 3-oxotetradecanoyl-acp + ACP in the cytosol. dodecanoyl-[acyl-carrier-protein]:malonyl-[acyl-carrier-protein] (EC 2.3.1.41), encoded by peg.1844 and peg.210.
- NADP + HMA ⇌ NADPH + H+ + 3-oxotetradecanoyl-acp in the cytosol. (3R)-3-Hydroxytetradecanoyl-[acyl-carrier-protein]:NADP+ (EC 1.1.1.100), encoded by peg.1849.
- H+ + Octanoyl-ACP + Malonyl-acyl-carrierprotein- → CO2 + 3-oxodecanoyl-acp + ACP in the cytosol. Octanoyl-[acyl-carrier protein]:malonyl-[acyl-carrier-protein] (EC 2.3.1.41), encoded by peg.1844 and peg.210.
- D-3-Hydroxyhexanoyl-[acp] ⇌ H2O + (2E)-Hexenoyl-[acp] in the cytosol. (3R)-3-Hydroxybutanoyl-[acyl-carrier-protein] hydro-lyase (EC 2.3.1.85), encoded by peg.171.
- NADH + H+ + (2E)-Hexenoyl-[acp] → NAD + Hexanoyl-ACP in the cytosol. Hexanoyl-[acyl-carrier protein]:malonyl-CoA (EC 1.3.1.9), encoded by peg.319.
- R-3-hydroxypalmitoyl-acyl-carrierprotein- ⇌ H2O + (2E)-Hexadecenoyl-[acp] in the cytosol. (3R)-3-Hydroxypalmitoyl-[acyl-carrier-protein] hydro-lyase (EC 2.3.1.85), encoded by peg.171.
- NADH + H+ + (2E)-Hexadecenoyl-[acp] → NAD + hexadecanoyl-acp in the cytosol. Hexadecanoyl-[acyl-carrier protein]:malonyl-CoA (EC 1.3.1.9), encoded by peg.319.
- (R)-3-Hydroxybutanoyl-[acyl-carrier protein] ⇌ H2O + But-2-enoyl-[acyl-carrier protein] in the cytosol. (3R)-3-Hydroxybutanoyl-[acyl-carrier-protein] hydro-lyase (EC 4.2.1.58), encoded by peg.171.
- NADH + H+ + But-2-enoyl-[acyl-carrier protein] → NAD + Butyryl-ACP in the cytosol. Butyryl-[acyl-carrier protein]:malonyl-CoA (EC 1.3.1.9), encoded by peg.319.
- HMA ⇌ H2O + (2E)-Tetradecenoyl-[acp] in the cytosol. (3R)-3-Hydroxypalmitoyl-[acyl-carrier-protein] hydro-lyase (EC 2.3.1.85), encoded by peg.171.
- NADH + H+ + (2E)-Tetradecenoyl-[acp] → NAD + Myristoyl-ACP in the cytosol. Tetradecanoyl-[acyl-carrier protein]:malonyl-CoA (EC 1.3.1.9), encoded by peg.319.
- (R)-3-Hydroxyoctanoyl-[acyl-carrier protein] ⇌ H2O + (2E)-Octenoyl-[acp] in the cytosol. (3R)-3-Hydroxybutanoyl-[acyl-carrier-protein] hydro-lyase (EC 2.3.1.85), encoded by peg.171.
- NADH + H+ + (2E)-Octenoyl-[acp] → NAD + Octanoyl-ACP in the cytosol. Octanoyl-[acyl-carrier protein]:malonyl-CoA (EC 1.3.1.9), encoded by peg.319.
- D-3-Hydroxydodecanoyl-[acp] ⇌ H2O + (2E)-Dodecenoyl-[acp] in the cytosol. (3R)-3-Hydroxybutanoyl-[acyl-carrier-protein] hydro-lyase (EC 2.3.1.85), encoded by peg.171.
- NADH + H+ + (2E)-Dodecenoyl-[acp] → NAD + Dodecanoyl-ACP in the cytosol. Dodecanoyl-[acyl-carrier protein]:malonyl-CoA (EC 1.3.1.9), encoded by peg.319.
- Acetyl-CoA + Carboxybiotin-carboxyl-carrier protein ⇌ Malonyl-CoA + Holo-[carboxylase] in the cytosol. Acetyl-CoA:carbon-dioxide ligase (ADP-forming) (EC 6.4.1.2), encoded by (peg.1102 and peg.655) or (peg.1138 and peg.655).
- ATP + H2CO3 + Holo-[carboxylase] ⇌ ADP + Phosphate + H+ + Carboxybiotin-carboxyl-carrier protein in the cytosol. biotin-carboxyl-carrier-protein:carbon-dioxide ligase (ADP-forming) (EC 6.3.4.14), encoded by peg.1790 and peg.1791 and peg.1999.